# Metabolic pathways - Campylobacter jejuni subsp. jejuni NCTC 11168-BN148 (part 3 of 5)
KEGG pathway cjb01100
Organism: Campylobacter jejuni subsp. jejuni NCTC 11168-BN148 (Prokaryotes > Bacteria > Campylobacterota > Campylobacter)
Genes are placed on KEGG's reference pathway by orthology. The organism may not use every step.

Citrate cycle (TCA cycle, Krebs cycle) (module M00009, partly present)
Step 9: Fumarate <=> (S)-Malate. (S)-Malate <=> Fumarate + H2O (R01082, EC 4.2.1.2). Catalysed by fumarate hydratase, class II: fumC (BN148_1364c).
Step 10: (S)-Malate <=> Oxaloacetate. (S)-Malate + NAD+ <=> Oxaloacetate + NADH + H+ (R00342, EC 1.1.1.37). Catalysed by malate dehydrogenase: mdh (BN148_0532). Alternatively: (S)-Malate + Quinone <=> Oxaloacetate + Hydroquinone (R00361, EC 1.1.5.4). Catalysed by malate dehydrogenase (quinone): mqo (BN148_0393c).

Reductive citrate cycle (Arnon-Buchanan cycle) (module M00173, partly present)
Step 1: Acetyl-CoA <=> Pyruvate. 2 Reduced ferredoxin + Acetyl-CoA + CO2 + 2 H+ <=> 2 Oxidized ferredoxin + Pyruvate + CoA (R01196, EC 1.2.7.1, 1.2.7.11). Catalysed by 2-oxoglutarate/2-oxoacid ferredoxin oxidoreductase subunit alpha: oorA; 2-oxoglutarate/2-oxoacid ferredoxin oxidoreductase subunit beta: oorB; pyruvate-ferredoxin/flavodoxin oxidoreductase: BN148_1476c. Alternatively: Pyruvate + CoA + Oxidized flavodoxin <=> Acetyl-CoA + CO2 + Reduced flavodoxin (R10866, EC 1.2.8.1). Catalysed by pyruvate-ferredoxin/flavodoxin oxidoreductase: BN148_1476c.
Step 2: Pyruvate <=> Phosphoenolpyruvate. Reaction R00199 or R00206. No gene is listed for this step.
Step 3: Phosphoenolpyruvate <=> Oxaloacetate. Reaction R00345. No gene is listed for this step.
  Alternative to steps 2-3: Pyruvate <=> Oxaloacetate. ATP + Pyruvate + HCO3- <=> ADP + Orthophosphate + Oxaloacetate (R00344, EC 6.4.1.1). Catalysed by pyruvate carboxylase subunit A: pycA (BN148_1037c); pyruvate carboxylase subunit B: pycB (BN148_0933c).
Step 4: Oxaloacetate <=> (S)-Malate. Reaction R00342 (mdh), as in step 10 of module M00009.
Step 5: (S)-Malate <=> Fumarate. Reaction R01082 (fumC), as in step 9 of module M00009.
Step 6: Fumarate <=> Succinate. Reaction R02164 (frdA, sdhB, sdhC, frdB, frdC), as in step 8 of module M00009.
Step 7: Succinate <=> Succinyl-CoA. Reaction R00405 (sucD, sucC), as in step 7 of module M00009.
Step 8: Succinyl-CoA <=> 2-Oxoglutarate. Reaction R01197 (oorA, oorB, oorD, oorC), as in the alternative to steps 4-5 of module M00009.
Step 9: 2-Oxoglutarate <=> Isocitrate. Reaction R00267 (icd), as in step 3 of module M00010.
Step 10: Isocitrate <=> cis-Aconitate. Reaction R01900 (acnB), as in step 2 of module M00010.
Step 11: cis-Aconitate <=> Citrate. Reaction R01325 (acnB), as in step 2 of module M00010.
Step 12: Citrate <=> (3S)-Citryl-CoA. Reaction R01322. No gene is listed for this step.
Step 13: (3S)-Citryl-CoA <=> Oxaloacetate + Acetyl-CoA. Reaction R00354. No gene is listed for this step.

De novo purine biosynthesis, PRPP + glutamine => IMP (module M00048, partly present)
Step 1: 5-Phospho-alpha-D-ribose 1-diphosphate + L-Glutamine <=> 5-Phosphoribosylamine. 5-Phosphoribosylamine + Diphosphate + L-Glutamate <=> L-Glutamine + 5-Phospho-alpha-D-ribose 1-diphosphate + H2O (R01072, EC 2.4.2.14). Catalysed by amidophosphoribosyltransferase: purF (BN148_0196c).
Step 2: 5-Phosphoribosylamine <=> 5'-Phosphoribosylglycinamide. ATP + 5-Phosphoribosylamine + Glycine <=> ADP + Orthophosphate + 5'-Phosphoribosylglycinamide (R04144, EC 6.3.4.13). Catalysed by phosphoribosylamine---glycine ligase: purD (BN148_1250).
Step 3: 5'-Phosphoribosylglycinamide <=> 5'-Phosphoribosyl-N-formylglycinamide. 10-Formyltetrahydrofolate + 5'-Phosphoribosylglycinamide <=> Tetrahydrofolate + 5'-Phosphoribosyl-N-formylglycinamide (R04325, EC 2.1.2.2). Catalysed by phosphoribosylglycinamide formyltransferase 1: purN (BN148_0187c).
Step 4: 5'-Phosphoribosyl-N-formylglycinamide <=> 2-(Formamido)-N1-(5'-phosphoribosyl)acetamidine. ATP + 5'-Phosphoribosyl-N-formylglycinamide + L-Glutamine + H2O <=> ADP + Orthophosphate + 2-(Formamido)-N1-(5'-phosphoribosyl)acetamidine + L-Glutamate (R04463, EC 6.3.5.3). Catalysed by phosphoribosylformylglycinamidine synthase subunit PurS: purS (BN148_0513); phosphoribosylformylglycinamidine synthase subunit PurQ / glutaminase: purQ (BN148_0514); phosphoribosylformylglycinamidine synthase subunit PurL: purL (BN148_0955c).
Step 5: 2-(Formamido)-N1-(5'-phosphoribosyl)acetamidine <=> Aminoimidazole ribotide. ATP + 2-(Formamido)-N1-(5'-phosphoribosyl)acetamidine <=> ADP + Orthophosphate + Aminoimidazole ribotide (R04208, EC 6.3.3.1). Catalysed by phosphoribosylformylglycinamidine cyclo-ligase: purM (BN148_1529c).
Step 6: Aminoimidazole ribotide <=> 5-Carboxyamino-1-(5-phospho-D-ribosyl)imidazole. Reaction R07404. No gene is listed for this step.
Step 7: 5-Carboxyamino-1-(5-phospho-D-ribosyl)imidazole <=> 1-(5-Phospho-D-ribosyl)-5-amino-4-imidazolecarboxylate (R07405, EC 5.4.99.18). Catalysed by 5-(carboxyamino)imidazole ribonucleotide mutase: purE (BN148_0702).
Step 8: 1-(5-Phospho-D-ribosyl)-5-amino-4-imidazolecarboxylate <=> 1-(5'-Phosphoribosyl)-5-amino-4-(N-succinocarboxamide)-imidazole. ATP + 1-(5-Phospho-D-ribosyl)-5-amino-4-imidazolecarboxylate + L-Aspartate <=> ADP + Orthophosphate + 1-(5'-Phosphoribosyl)-5-amino-4-(N-succinocarboxamide)-imidazole (R04591, EC 6.3.2.6). Catalysed by phosphoribosylaminoimidazole-succinocarboxamide synthase: purC (BN148_0512).
Step 9: 1-(5'-Phosphoribosyl)-5-amino-4-(N-succinocarboxamide)-imidazole <=> 1-(5'-Phosphoribosyl)-5-amino-4-imidazolecarboxamide. 1-(5'-Phosphoribosyl)-5-amino-4-(N-succinocarboxamide)-imidazole <=> Fumarate + 1-(5'-Phosphoribosyl)-5-amino-4-imidazolecarboxamide (R04559, EC 4.3.2.2). Catalysed by adenylosuccinate lyase: purB.
Step 10: 1-(5'-Phosphoribosyl)-5-amino-4-imidazolecarboxamide <=> 1-(5'-Phosphoribosyl)-5-formamido-4-imidazolecarboxamide. 10-Formyltetrahydrofolate + 1-(5'-Phosphoribosyl)-5-amino-4-imidazolecarboxamide <=> Tetrahydrofolate + 1-(5'-Phosphoribosyl)-5-formamido-4-imidazolecarboxamide (R04560, EC 2.1.2.3). Catalysed by phosphoribosylaminoimidazolecarboxamide formyltransferase / IMP cyclohydrolase: purH (BN148_0953c).
Step 11: 1-(5'-Phosphoribosyl)-5-formamido-4-imidazolecarboxamide <=> IMP. IMP + H2O <=> 1-(5'-Phosphoribosyl)-5-formamido-4-imidazolecarboxamide (R01127, EC 3.5.4.10). Catalysed by phosphoribosylaminoimidazolecarboxamide formyltransferase / IMP cyclohydrolase: purH.

Tetrahydrofolate biosynthesis, GTP => THF (module M00126, partly present)
Step 1: GTP <=> Formamidopyrimidine nucleoside triphosphate. Reaction R00428 (folE, BN148_0705), as in step 1 of module M00988.
Step 2: Formamidopyrimidine nucleoside triphosphate <=> 2,5-Diaminopyrimidine nucleoside triphosphate. Reaction R05046 (folE, BN148_0705), as in step 2 of module M00988.
Step 3: 2,5-Diaminopyrimidine nucleoside triphosphate <=> 2,5-Diamino-6-(5'-triphosphoryl-3',4'-trihydroxy-2'-oxopentyl)-amino-4-oxopyrimidine. Reaction R05048 (folE, BN148_0705), as in step 3 of module M00988.
Step 4: 2,5-Diamino-6-(5'-triphosphoryl-3',4'-trihydroxy-2'-oxopentyl)-amino-4-oxopyrimidine <=> 7,8-Dihydroneopterin 3'-triphosphate. Reaction R04639 (folE, BN148_0705), as in step 4 of module M00988.
Step 5: 7,8-Dihydroneopterin 3'-triphosphate <=> Dihydroneopterin phosphate. Reaction R04638. No gene is listed for this step.
Step 6: Dihydroneopterin phosphate <=> 7,8-Dihydroneopterin. Reaction R04621. No gene is listed for this step.
Step 7: 7,8-Dihydroneopterin <=> 6-(Hydroxymethyl)-7,8-dihydropterin. 7,8-Dihydroneopterin <=> Glycolaldehyde + 6-(Hydroxymethyl)-7,8-dihydropterin (R03504, EC 4.1.2.25). Catalysed by 7,8-dihydroneopterin aldolase/epimerase/oxygenase: folB (BN148_0356c).
Step 8: 6-(Hydroxymethyl)-7,8-dihydropterin <=> 6-Hydroxymethyl-7,8-dihydropterin diphosphate. ATP + 6-(Hydroxymethyl)-7,8-dihydropterin <=> AMP + 6-Hydroxymethyl-7,8-dihydropterin diphosphate (R03503, EC 2.7.6.3). Catalysed by 2-amino-4-hydroxy-6-hydroxymethyldihydropteridine diphosphokinase: folK (BN148_0065c).
Step 9: From the product of step 7: 6-(Hydroxymethyl)-7,8-dihydropterin <=> Dihydropteroate. 6-(Hydroxymethyl)-7,8-dihydropterin + 4-Aminobenzoate <=> Dihydropteroate + H2O (R03066, EC 2.5.1.15). Catalysed by dihydropteroate synthase: folP (BN148_0585).
Step 10: From the product of step 8: 6-Hydroxymethyl-7,8-dihydropterin diphosphate <=> Dihydropteroate. 6-Hydroxymethyl-7,8-dihydropterin diphosphate + 4-Aminobenzoate <=> Diphosphate + Dihydropteroate (R03067, EC 2.5.1.15). Catalysed by dihydropteroate synthase: folP.
Step 11: Dihydropteroate <=> Dihydrofolate. ATP + Dihydropteroate + L-Glutamate <=> ADP + Orthophosphate + Dihydrofolate (R02237, EC 6.3.2.12, 6.3.2.17). Catalysed by dihydrofolate synthase / folylpolyglutamate synthase: folC (BN148_1088c).
Step 12: Dihydrofolate <=> Tetrahydrofolate. Reaction R00936 or R00939. No gene is listed for this step.

KDO2-lipid A biosynthesis, Raetz pathway, LpxL-LpxM type (module M00060, partly present)
Step 1: UDP-N-acetyl-alpha-D-glucosamine <=> UDP-3-O-(3-hydroxytetradecanoyl)-N-acetylglucosamine. (3R)-3-Hydroxytetradecanoyl-[acyl-carrier protein] + UDP-N-acetyl-alpha-D-glucosamine <=> Acyl-carrier protein + UDP-3-O-(3-hydroxytetradecanoyl)-N-acetylglucosamine (R04567, EC 2.3.1.129). Catalysed by UDP-N-acetylglucosamine acyltransferase: lpxA (BN148_0274).
Step 2: UDP-3-O-(3-hydroxytetradecanoyl)-N-acetylglucosamine <=> UDP-3-O-(3-hydroxytetradecanoyl)-D-glucosamine. UDP-3-O-(3-hydroxytetradecanoyl)-N-acetylglucosamine + H2O <=> UDP-3-O-(3-hydroxytetradecanoyl)-D-glucosamine + Acetate (R04587, EC 3.5.1.108). Catalysed by UDP-3-O-[3-hydroxymyristoyl] N-acetylglucosamine deacetylase: lpxC (BN148_0132).
Step 3: UDP-3-O-(3-hydroxytetradecanoyl)-D-glucosamine <=> UDP-2,3-bis(3-hydroxytetradecanoyl)glucosamine. UDP-3-O-(3-hydroxytetradecanoyl)-D-glucosamine + (3R)-3-Hydroxytetradecanoyl-[acyl-carrier protein] <=> UDP-2,3-bis(3-hydroxytetradecanoyl)glucosamine + Acyl-carrier protein (R04550, EC 2.3.1.191). Catalysed by UDP-3-O-[3-hydroxymyristoyl] glucosamine N-acyltransferase: lpxD (BN148_0576).
Step 4: UDP-2,3-bis(3-hydroxytetradecanoyl)glucosamine <=> Lipid X. UDP-2,3-bis(3-hydroxytetradecanoyl)glucosamine + H2O <=> UMP + Lipid X (R04549, EC 3.6.1.54). Catalysed by UDP-2,3-diacylglucosamine hydrolase: BN148_0286c.
Step 5: UDP-2,3-bis(3-hydroxytetradecanoyl)glucosamine + Lipid X <=> Lipid A disaccharide. UDP-2,3-bis(3-hydroxytetradecanoyl)glucosamine + Lipid X <=> UDP + Lipid A disaccharide (R04606, EC 2.4.1.182). Catalysed by lipid-A-disaccharide synthase: lpxB (BN148_0288c).
Step 6: Lipid A disaccharide <=> 2,3,2'3'-Tetrakis(3-hydroxytetradecanoyl)-D-glucosaminyl-1,6-beta-D-glucosamine 1,4'-bisphosphate. ATP + Lipid A disaccharide <=> ADP + 2,3,2'3'-Tetrakis(3-hydroxytetradecanoyl)-D-glucosaminyl-1,6-beta-D-glucosamine 1,4'-bisphosphate (R04657, EC 2.7.1.130). Catalysed by tetraacyldisaccharide 4'-kinase: lpxK (BN148_0811).
Step 7: 2,3,2'3'-Tetrakis(3-hydroxytetradecanoyl)-D-glucosaminyl-1,6-beta-D-glucosamine 1,4'-bisphosphate <=> 3-Deoxy-D-manno-octulosonyl-lipid IV(A). 2,3,2'3'-Tetrakis(3-hydroxytetradecanoyl)-D-glucosaminyl-1,6-beta-D-glucosamine 1,4'-bisphosphate + CMP-3-deoxy-D-manno-octulosonate <=> 3-Deoxy-D-manno-octulosonyl-lipid IV(A) + CMP (R04658, EC 2.4.99.12). Catalysed by 3-deoxy-D-manno-octulosonic-acid transferase: kdtA (BN148_0707).
Step 8: 3-Deoxy-D-manno-octulosonyl-lipid IV(A) <=> KDO2-lipid IVA. 3-Deoxy-D-manno-octulosonyl-lipid IV(A) + CMP-3-deoxy-D-manno-octulosonate <=> KDO2-lipid IVA + CMP (R05074, EC 2.4.99.13). Catalysed by 3-deoxy-D-manno-octulosonic-acid transferase: kdtA.
Step 9: KDO2-lipid IVA <=> Lauroyl-KDO2-lipid IV(A). Dodecanoyl-[acyl-carrier protein] + KDO2-lipid IVA <=> Lauroyl-KDO2-lipid IV(A) + Acyl-carrier protein (R05146, EC 2.3.1.241). Catalysed by Kdo2-lipid IVA lauroyltransferase/acyltransferase: htrB (BN148_1134).
Step 10: Lauroyl-KDO2-lipid IV(A) <=> KDO2-lipid A. Reaction R05075. No gene is listed for this step.

Riboflavin biosynthesis, plants and bacteria, GTP => riboflavin/FMN/FAD (module M00125, partly present)
Step 1: GTP <=> 2,5-Diamino-6-(5-phospho-D-ribosylamino)pyrimidin-4(3H)-one. GTP + 4 H2O <=> Formate + 2,5-Diamino-6-(5-phospho-D-ribosylamino)pyrimidin-4(3H)-one + 2 Orthophosphate (R00425, EC 3.5.4.25). Catalysed by GTP cyclohydrolase II: ribA (BN148_0996); 3,4-dihydroxy 2-butanone 4-phosphate synthase / GTP cyclohydrolase II: ribA (BN148_0572).
Step 2: 2,5-Diamino-6-(5-phospho-D-ribosylamino)pyrimidin-4(3H)-one <=> 5-Amino-6-(5'-phosphoribosylamino)uracil. 2,5-Diamino-6-(5-phospho-D-ribosylamino)pyrimidin-4(3H)-one + H2O <=> 5-Amino-6-(5'-phosphoribosylamino)uracil + Ammonia (R03459, EC 3.5.4.26). Catalysed by diaminohydroxyphosphoribosylaminopyrimidine deaminase / 5-amino-6-(5-phosphoribosylamino)uracil reductase: ribD (BN148_1622).
Step 3: 5-Amino-6-(5'-phosphoribosylamino)uracil <=> 5-Amino-6-(5'-phospho-D-ribitylamino)uracil. 5-Amino-6-(5'-phospho-D-ribitylamino)uracil + NADP+ <=> 5-Amino-6-(5'-phosphoribosylamino)uracil + NADPH + H+ (R03458, EC 1.1.1.193). Catalysed by diaminohydroxyphosphoribosylaminopyrimidine deaminase / 5-amino-6-(5-phosphoribosylamino)uracil reductase: ribD.
Step 4: 5-Amino-6-(5'-phospho-D-ribitylamino)uracil <=> 5-Amino-6-(1-D-ribitylamino)uracil. Reaction R07280. No gene is listed for this step.
Step 5: New starting compound: D-Ribulose 5-phosphate <=> L-3,4-Dihydroxybutan-2-one 4-phosphate. D-Ribulose 5-phosphate <=> L-3,4-Dihydroxybutan-2-one 4-phosphate + Formate (R07281, EC 4.1.99.12). Catalysed by 3,4-dihydroxy 2-butanone 4-phosphate synthase / GTP cyclohydrolase II: ribA.
Step 6: 5-Amino-6-(1-D-ribitylamino)uracil + L-3,4-Dihydroxybutan-2-one 4-phosphate <=> 6,7-Dimethyl-8-(D-ribityl)lumazine. 5-Amino-6-(1-D-ribitylamino)uracil + L-3,4-Dihydroxybutan-2-one 4-phosphate <=> 6,7-Dimethyl-8-(D-ribityl)lumazine + 2 H2O + Orthophosphate (R04457, EC 2.5.1.78). Catalysed by 6,7-dimethyl-8-ribityllumazine synthase: ribH (BN148_0383c).
Step 7: 6,7-Dimethyl-8-(D-ribityl)lumazine <=> Riboflavin. 2 6,7-Dimethyl-8-(D-ribityl)lumazine <=> Riboflavin + 5-Amino-6-(1-D-ribitylamino)uracil (R00066, EC 2.5.1.9). Catalysed by riboflavin synthase: ribA (BN148_1218c).
Step 8: Riboflavin <=> FMN. ATP + Riboflavin <=> ADP + FMN (R00549, EC 2.7.1.26). Catalysed by riboflavin kinase / FMN adenylyltransferase: ribF (BN148_0589).
Step 9: FMN <=> FAD. ATP + FMN <=> Diphosphate + FAD (R00161, EC 2.7.7.2). Catalysed by riboflavin kinase / FMN adenylyltransferase: ribF.

Glycolysis (Embden-Meyerhof pathway), glucose => pyruvate (module M00001, partly present)
Step 1: alpha-D-Glucose <=> alpha-D-Glucose 6-phosphate. Reaction R01786 or R02189 or R09085. No gene is listed for this step.
Step 2: alpha-D-Glucose 6-phosphate <=> D-Fructose 6-phosphate (R13199, EC 5.3.1.9). Catalysed by glucose-6-phosphate isomerase: pgi (BN148_1535c).
Step 3: D-Fructose 6-phosphate <=> D-Fructose 1,6-bisphosphate. Reaction R00756 or R05805. No gene is listed for this step.
Step 4: D-Fructose 1,6-bisphosphate <=> Glycerone phosphate + D-Glyceraldehyde 3-phosphate. Reaction R01068 (fba), as in step 7 of module M00003.
Step 5: Glycerone phosphate <=> D-Glyceraldehyde 3-phosphate. Reaction R01015 (tpiA), as in step 6 of module M00003.
Step 6: D-Glyceraldehyde 3-phosphate <=> 3-Phospho-D-glyceroyl phosphate. Reaction R01061 (gapA), as in step 5 of module M00003.
Step 7: 3-Phospho-D-glyceroyl phosphate <=> 3-Phospho-D-glycerate. Reaction R01512 (pgk), as in step 4 of module M00003.
Step 8: 3-Phospho-D-glycerate <=> 2-Phospho-D-glycerate. Reaction R01518 (pgm), as in step 3 of module M00003.
Step 9: 2-Phospho-D-glycerate <=> Phosphoenolpyruvate. Reaction R00658 (eno), as in step 2 of module M00003.
Step 10: Phosphoenolpyruvate <=> Pyruvate. ATP + Pyruvate <=> ADP + Phosphoenolpyruvate (R00200, EC 2.7.1.40). Catalysed by pyruvate kinase: pyk (BN148_0392c).

Methionine biosynthesis, aspartate => homoserine => methionine (module M00017, partly present)
Step 1: L-Aspartate <=> 4-Phospho-L-aspartate. Reaction R00480 (lysC), as in step 1 of module M00016.
Step 2: 4-Phospho-L-aspartate <=> L-Aspartate 4-semialdehyde. Reaction R02291 (asd), as in step 2 of module M00016.
Step 3: L-Aspartate 4-semialdehyde <=> L-Homoserine. Reaction R01773 (hom), as in step 3 of module M00018. Alternatively: Reaction R01775 (hom), as in step 3 of module M00018.
Step 4: L-Homoserine <=> O-Succinyl-L-homoserine. Succinyl-CoA + L-Homoserine <=> CoA + O-Succinyl-L-homoserine (R01777, EC 2.3.1.46). Catalysed by homoserine O-succinyltransferase/O-acetyltransferase: metA (BN148_1726c).
Step 5: O-Succinyl-L-homoserine <=> L-Cystathionine. Reaction R03260. No gene is listed for this step.
Step 6: From the product of step 3: L-Homoserine <=> O-Phospho-L-homoserine. Reaction R01771 (thrB), as in step 4 of module M00018.
Step 7: O-Phospho-L-homoserine <=> L-Cystathionine. Reaction R13363. No gene is listed for this step.
Step 8: L-Cystathionine <=> L-Homocysteine. L-Cystathionine + H2O <=> L-Homocysteine + Ammonia + Pyruvate (R01286, EC 4.4.1.13). Catalysed by cysteine-S-conjugate beta-lyase: metC' (BN148_1393).
Step 9: L-Homocysteine <=> L-Methionine. 5-Methyltetrahydropteroyltri-L-glutamate + L-Homocysteine <=> Tetrahydropteroyltri-L-glutamate + L-Methionine (R04405, EC 2.1.1.14). Catalysed by 5-methyltetrahydropteroyltriglutamate--homocysteine methyltransferase: metE (BN148_1201).

C5 isoprenoid biosynthesis, non-mevalonate pathway (module M00096, partly present)
Step 1: D-Glyceraldehyde 3-phosphate + Pyruvate <=> 1-Deoxy-D-xylulose 5-phosphate. Pyruvate + D-Glyceraldehyde 3-phosphate <=> 1-Deoxy-D-xylulose 5-phosphate + CO2 (R05636, EC 2.2.1.7). Catalysed by 1-deoxy-D-xylulose-5-phosphate synthase: dxs (BN148_0321).
Step 2: 1-Deoxy-D-xylulose 5-phosphate <=> 2-C-Methyl-D-erythritol 4-phosphate. 2-C-Methyl-D-erythritol 4-phosphate + NADP+ <=> 1-Deoxy-D-xylulose 5-phosphate + NADPH + H+ (R05688, EC 1.1.1.267). Catalysed by 1-deoxy-D-xylulose-5-phosphate reductoisomerase: dxr (BN148_1346c).
Step 3: 2-C-Methyl-D-erythritol 4-phosphate <=> 4-(Cytidine 5'-diphospho)-2-C-methyl-D-erythritol. 2-C-Methyl-D-erythritol 4-phosphate + CTP <=> 4-(Cytidine 5'-diphospho)-2-C-methyl-D-erythritol + Diphosphate (R05633, EC 2.7.7.60). Catalysed by 2-C-methyl-D-erythritol 4-phosphate cytidylyltransferase / 2-C-methyl-D-erythritol 2,4-cyclodiphosphate synthase: ispDF (BN148_1607).
Step 4: 4-(Cytidine 5'-diphospho)-2-C-methyl-D-erythritol <=> 2-Phospho-4-(cytidine 5'-diphospho)-2-C-methyl-D-erythritol. 4-(Cytidine 5'-diphospho)-2-C-methyl-D-erythritol + ATP <=> 2-Phospho-4-(cytidine 5'-diphospho)-2-C-methyl-D-erythritol + ADP (R05634, EC 2.7.1.148). Catalysed by 4-diphosphocytidyl-2-C-methyl-D-erythritol kinase: BN148_1104.
Step 5: 2-Phospho-4-(cytidine 5'-diphospho)-2-C-methyl-D-erythritol <=> 2-C-Methyl-D-erythritol 2,4-cyclodiphosphate. 2-Phospho-4-(cytidine 5'-diphospho)-2-C-methyl-D-erythritol <=> 2-C-Methyl-D-erythritol 2,4-cyclodiphosphate + CMP (R05637, EC 4.6.1.12). Catalysed by 2-C-methyl-D-erythritol 4-phosphate cytidylyltransferase / 2-C-methyl-D-erythritol 2,4-cyclodiphosphate synthase: ispDF.
Step 6: 2-C-Methyl-D-erythritol 2,4-cyclodiphosphate <=> 1-Hydroxy-2-methyl-2-butenyl 4-diphosphate. 2-C-Methyl-D-erythritol 2,4-cyclodiphosphate + 2 Reduced ferredoxin <=> 1-Hydroxy-2-methyl-2-butenyl 4-diphosphate + H2O + 2 Oxidized ferredoxin (R08689, EC 1.17.7.1). Catalysed by (E)-4-hydroxy-3-methylbut-2-enyl-diphosphate synthase: ispG (BN148_0686). Alternatively: 1-Hydroxy-2-methyl-2-butenyl 4-diphosphate + H2O + Oxidized flavodoxin <=> 2-C-Methyl-D-erythritol 2,4-cyclodiphosphate + Reduced flavodoxin (R10859, EC 1.17.7.3). Catalysed by (E)-4-hydroxy-3-methylbut-2-enyl-diphosphate synthase: ispG.
Step 7: 1-Hydroxy-2-methyl-2-butenyl 4-diphosphate <=> Isopentenyl diphosphate. 1-Hydroxy-2-methyl-2-butenyl 4-diphosphate + 2 Reduced ferredoxin + 2 H+ <=> Isopentenyl diphosphate + 2 Oxidized ferredoxin + H2O (R05884, EC 1.17.7.4). Catalysed by 4-hydroxy-3-methylbut-2-en-1-yl diphosphate reductase: ispH (BN148_0894c).
Step 8: Isopentenyl diphosphate <=> Dimethylallyl diphosphate. Reaction R01123. No gene is listed for this step.

Thiamine biosynthesis, prokaryotes, AIR (+ DXP/tyrosine) => TMP/TPP (module M00127, partly present)
Step 1: Sulfur-carrier protein <=> Adenylyl-[sulfur-carrier protein]. Sulfur-carrier protein + ATP <=> Adenylyl-[sulfur-carrier protein] + Diphosphate (R07459, EC 2.7.7.73). Catalysed by sulfur carrier protein ThiS adenylyltransferase: moeB (BN148_1046c).
Step 2: Adenylyl-[sulfur-carrier protein] <=> Thiocarboxy-[sulfur-carrier protein]. Reaction R07461. No gene is listed for this step.
Step 3: New starting compound: L-Tyrosine <=> Iminoglycine. L-Tyrosine + S-Adenosyl-L-methionine + Reduced acceptor <=> Iminoglycine + 4-Cresol + 5'-Deoxyadenosine + L-Methionine + Acceptor (R10246, EC 4.1.99.19). Catalysed by 2-iminoacetate synthase: thiH (BN148_1044c).
Step 4: 1-Deoxy-D-xylulose 5-phosphate + Iminoglycine + Thiocarboxy-[sulfur-carrier protein] <=> 2-[(2R,5Z)-2-Carboxy-4-methylthiazol-5(2H)-ylidene]ethyl phosphate. 1-Deoxy-D-xylulose 5-phosphate + Iminoglycine + Thiocarboxy-[sulfur-carrier protein] <=> 2-[(2R,5Z)-2-Carboxy-4-methylthiazol-5(2H)-ylidene]ethyl phosphate + Sulfur-carrier protein + 2 H2O (R10247, EC 2.8.1.10). Catalysed by thiazole synthase: thiG (BN148_1045c).
Step 5: 2-[(2R,5Z)-2-Carboxy-4-methylthiazol-5(2H)-ylidene]ethyl phosphate <=> 2-(2-Carboxy-4-methylthiazol-5-yl)ethyl phosphate. Reaction R09977. No gene is listed for this step.
Step 6: New starting compound: Aminoimidazole ribotide <=> 4-Amino-2-methyl-5-(phosphooxymethyl)pyrimidine. Aminoimidazole ribotide + S-Adenosyl-L-methionine <=> 4-Amino-2-methyl-5-(phosphooxymethyl)pyrimidine + 5'-Deoxyadenosine + L-Methionine + Formate + CO (R03472, EC 4.1.99.17). Catalysed by phosphomethylpyrimidine synthase: thiC (BN148_0453).
Step 7: 4-Amino-2-methyl-5-(phosphooxymethyl)pyrimidine <=> 4-Amino-5-hydroxymethyl-2-methylpyrimidine diphosphate. ATP + 4-Amino-2-methyl-5-(phosphooxymethyl)pyrimidine <=> ADP + 4-Amino-5-hydroxymethyl-2-methylpyrimidine diphosphate (R04509, EC 2.7.4.7). Catalysed by hydroxymethylpyrimidine/phosphomethylpyrimidine kinase: thiD (BN148_1082c).
Step 8: 4-Amino-5-hydroxymethyl-2-methylpyrimidine diphosphate + 2-(2-Carboxy-4-methylthiazol-5-yl)ethyl phosphate <=> Thiamin monophosphate. 4-Amino-5-hydroxymethyl-2-methylpyrimidine diphosphate + 2-(2-Carboxy-4-methylthiazol-5-yl)ethyl phosphate <=> Thiamin monophosphate + Diphosphate + CO2 (R10712, EC 2.5.1.3). Catalysed by thiamine-phosphate pyrophosphorylase: BN148_1043c, thiE (BN148_1081c).
Step 9: Thiamin monophosphate <=> Thiamin diphosphate. ATP + Thiamin monophosphate <=> ADP + Thiamin diphosphate (R00617, EC 2.7.4.16). Catalysed by thiamine-monophosphate kinase: thiL (BN148_1458c).

De novo pyrimidine biosynthesis, glutamine (+ PRPP) => UMP (module M00051, partly present)
Step 1: L-Glutamine <=> Carbamoyl phosphate. 2 ATP + L-Glutamine + HCO3- + H2O <=> 2 ADP + Orthophosphate + L-Glutamate + Carbamoyl phosphate (R00575, EC 6.3.5.5). Catalysed by carbamoyl-phosphate synthase large subunit: carB (BN148_0279); carbamoyl-phosphate synthase small subunit: carA (BN148_1494c).
Step 2: Carbamoyl phosphate <=> N-Carbamoyl-L-aspartate. Carbamoyl phosphate + L-Aspartate <=> Orthophosphate + N-Carbamoyl-L-aspartate (R01397, EC 2.1.3.2). Catalysed by aspartate carbamoyltransferase catalytic subunit: pyrB (BN148_1098).
Step 3: N-Carbamoyl-L-aspartate <=> (S)-Dihydroorotate. (S)-Dihydroorotate + H2O <=> N-Carbamoyl-L-aspartate (R01993, EC 3.5.2.3). Catalysed by dihydroorotase: pyrC (BN148_0259), pyrC2 (BN148_1195c).
Step 4: (S)-Dihydroorotate <=> Orotate. (S)-Dihydroorotate + Quinone <=> Orotate + Hydroquinone (R01868, EC 1.3.5.2). Catalysed by dihydroorotate dehydrogenase: pyrD (BN148_0804).
Step 5: Orotate + 5-Phospho-alpha-D-ribose 1-diphosphate <=> Orotidine 5'-phosphate. Orotidine 5'-phosphate + Diphosphate <=> Orotate + 5-Phospho-alpha-D-ribose 1-diphosphate (R01870, EC 2.4.2.10). Catalysed by orotate phosphoribosyltransferase: pyrE (BN148_0233c).
Step 6: Orotidine 5'-phosphate <=> UMP. Orotidine 5'-phosphate <=> UMP + CO2 (R00965, EC 4.1.1.23). Catalysed by orotidine-5'-phosphate decarboxylase: pyrF (BN148_0381c).

Arginine biosynthesis, glutamate => acetylcitrulline => arginine (module M00845, partly present)
Step 1: L-Glutamate <=> N-Acetyl-L-glutamate. Acetyl-CoA + L-Glutamate <=> CoA + N-Acetyl-L-glutamate (R00259, EC 2.3.1.1). Catalysed by N-acetylglutamate synthase: BN148_0225.
Step 2: N-Acetyl-L-glutamate <=> N-Acetyl-L-glutamate 5-phosphate. ATP + N-Acetyl-L-glutamate <=> ADP + N-Acetyl-L-glutamate 5-phosphate (R02649, EC 2.7.2.8). Catalysed by acetylglutamate kinase: argB (BN148_0226).
Step 3: N-Acetyl-L-glutamate 5-phosphate <=> N-Acetyl-L-glutamate 5-semialdehyde. N-Acetyl-L-glutamate 5-semialdehyde + Orthophosphate + NADP+ <=> N-Acetyl-L-glutamate 5-phosphate + NADPH + H+ (R03443, EC 1.2.1.38). Catalysed by N-acetyl-gamma-glutamyl-phosphate reductase: argC (BN148_0224).
Step 4: N-Acetyl-L-glutamate 5-semialdehyde <=> N-Acetylornithine. N-Acetylornithine + 2-Oxoglutarate <=> N-Acetyl-L-glutamate 5-semialdehyde + L-Glutamate (R02283, EC 2.6.1.11). Catalysed by acetylornithine/N-succinyldiaminopimelate aminotransferase: argD.
Step 5: N-Acetylornithine + Carbamoyl phosphate <=> N-Acetyl-L-citrulline. Reaction R07245. No gene is listed for this step.
Step 6: N-Acetyl-L-citrulline <=> L-Citrulline. Reaction R09107. No gene is listed for this step.
Step 7: L-Citrulline + L-Aspartate <=> N-(L-Arginino)succinate. Reaction R01954 (argG), as in step 2 of module M00844.
Step 8: N-(L-Arginino)succinate <=> L-Arginine + Fumarate. Reaction R01086 (argH), as in step 3 of module M00844.

Pyrimidine deoxyribonucleotide biosynthesis, UDP => dTTP (module M00938, partly present)
Step 1: UDP <=> dUDP. Reaction R02018 (nrdA, nrdF), as in step 7 of module M00053.
Step 2: dUDP <=> dUTP. Reaction R02331 (ndk), as in step 8 of module M00053.
Step 3: dUTP <=> dUMP. Reaction R02100. No gene is listed for this step.
Step 4: dUMP <=> dTMP. 5,10-Methylenetetrahydrofolate + dUMP + NADPH + H+ <=> Tetrahydrofolate + dTMP + NADP+ (R06613, EC 2.1.1.148). Catalysed by thymidylate synthase (FAD): thyX (BN148_0026c).
Step 5: dTMP <=> dTDP. ATP + dTMP <=> ADP + dTDP (R02094, EC 2.7.4.9). Catalysed by dTMP kinase: tmk (BN148_0766c).
Step 6: dTDP <=> dTTP. ATP + dTDP <=> ADP + dTTP (R02093, EC 2.7.4.6). Catalysed by nucleoside-diphosphate kinase: ndk.

Pantothenate biosynthesis, valine/L-aspartate => pantothenate (module M00119, partly present)
Step 1: L-Valine <=> 3-Methyl-2-oxobutanoic acid. Reaction R01214 (ilvE), as in step 5 of module M00019.
Step 2: 3-Methyl-2-oxobutanoic acid <=> 2-Dehydropantoate. 5,10-Methylenetetrahydrofolate + 3-Methyl-2-oxobutanoic acid + H2O <=> Tetrahydrofolate + 2-Dehydropantoate (R01226, EC 2.1.2.11). Catalysed by 3-methyl-2-oxobutanoate hydroxymethyltransferase: panB (BN148_0298c).
Step 3: 2-Dehydropantoate <=> (R)-Pantoate. Reaction R02472. No gene is listed for this step.
Step 4: New starting compound: L-Aspartate <=> beta-Alanine. L-Aspartate <=> beta-Alanine + CO2 (R00489, EC 4.1.1.11). Catalysed by aspartate 1-decarboxylase: panD (BN148_0296c).
Step 5: (R)-Pantoate + beta-Alanine <=> Pantothenate. ATP + (R)-Pantoate + beta-Alanine <=> AMP + Diphosphate + Pantothenate (R02473, EC 6.3.2.1). Catalysed by pantoate--beta-alanine ligase: panC (BN148_0297c).

Pyridoxal phosphate biosynthesis, erythrose-4P => pyridoxal-P (module M00124, partly present)
Step 1: D-Erythrose 4-phosphate <=> 4-Phospho-D-erythronate. Reaction R01825. No gene is listed for this step.
Step 2: 4-Phospho-D-erythronate <=> 2-Oxo-3-hydroxy-4-phosphobutanoate. Reaction R04210. No gene is listed for this step.
Step 3: 2-Oxo-3-hydroxy-4-phosphobutanoate <=> O-Phospho-4-hydroxy-L-threonine. O-Phospho-4-hydroxy-L-threonine + 2-Oxoglutarate <=> 2-Oxo-3-hydroxy-4-phosphobutanoate + L-Glutamate (R05085, EC 2.6.1.52). Catalysed by phosphoserine aminotransferase: serC.
Step 4: O-Phospho-4-hydroxy-L-threonine <=> 2-Amino-3-oxo-4-phosphonooxybutyrate. O-Phospho-4-hydroxy-L-threonine + NAD+ <=> 2-Amino-3-oxo-4-phosphonooxybutyrate + NADH + H+ (R05681, EC 1.1.1.262). Catalysed by 4-hydroxythreonine-4-phosphate dehydrogenase: pdxA (BN148_1239).
Step 5: 2-Amino-3-oxo-4-phosphonooxybutyrate <=> 3-Amino-2-oxopropyl phosphate. 2-Amino-3-oxo-4-phosphonooxybutyrate <=> 3-Amino-2-oxopropyl phosphate + CO2 (R07406, EC 1.1.1.262). Catalysed by 4-hydroxythreonine-4-phosphate dehydrogenase: pdxA.
Step 6: 3-Amino-2-oxopropyl phosphate <=> Pyridoxine phosphate. 3-Amino-2-oxopropyl phosphate + 1-Deoxy-D-xylulose 5-phosphate <=> Pyridoxine phosphate + Orthophosphate + 2 H2O (R05838, EC 2.6.99.2). Catalysed by pyridoxine 5-phosphate synthase: pdxJ (BN148_1238).
Step 7: Pyridoxine phosphate <=> Pyridoxal phosphate. Reaction R00278. No gene is listed for this step.

Adenine ribonucleotide degradation, AMP => Urate (module M00958, partly present)
Step 1: AMP <=> IMP. Reaction R00181. No gene is listed for this step.
Step 2: IMP <=> Inosine. IMP + H2O <=> Inosine + Orthophosphate (R01126, EC 3.1.3.5). Catalysed by 5'/3'-nucleotidase: surE (BN148_0293).
Step 3: From the substrate of step 1: AMP <=> Adenosine. AMP + H2O <=> Adenosine + Orthophosphate (R00183, EC 3.1.3.5). Catalysed by 5'/3'-nucleotidase: surE.
Step 4: Adenosine <=> Inosine. Adenosine + H2O <=> Inosine + Ammonia (R01560, EC 3.5.4.4). Catalysed by purine-nucleoside/S-methyl-5'-thioadenosine phosphorylase / adenosine deaminase: BN148_1217c.
Step 5: Inosine <=> Hypoxanthine. Inosine + Orthophosphate <=> Hypoxanthine + alpha-D-Ribose 1-phosphate (R01863, EC 2.4.2.1). Catalysed by purine-nucleoside/S-methyl-5'-thioadenosine phosphorylase / adenosine deaminase: BN148_1217c.
Step 6: Hypoxanthine <=> Xanthine. Reaction R01768 or R01769. No gene is listed for this step.
Step 7: Xanthine <=> Urate. Reaction R02103 or R02107. No gene is listed for this step.

Tyrosine biosynthesis, chorismate => HPP => tyrosine (module M00025, partly present)
Step 1: Chorismate <=> Prephenate (R01715, EC 5.4.99.5). Catalysed by chorismate mutase / prephenate dehydratase: pheA (BN148_0316).
Step 2: Prephenate <=> 3-(4-Hydroxyphenyl)pyruvate. Prephenate + NAD+ <=> 3-(4-Hydroxyphenyl)pyruvate + CO2 + NADH + H+ (R01728, EC 1.3.1.12). Catalysed by prephenate dehydrogenase: tyrA (BN148_0130).
Step 3: 3-(4-Hydroxyphenyl)pyruvate <=> L-Tyrosine. L-Tyrosine + 2-Oxoglutarate <=> 3-(4-Hydroxyphenyl)pyruvate + L-Glutamate (R00734, EC 2.6.1.1, 2.6.1.9). Catalysed by aspartate aminotransferase: aspB (BN148_0762c); histidinol-phosphate aminotransferase: hisC, BN148_1437c.

C10-C20 isoprenoid biosynthesis, bacteria (module M00364, partly present)
Step 1: Dimethylallyl diphosphate + Isopentenyl diphosphate <=> Geranyl diphosphate. Dimethylallyl diphosphate + Isopentenyl diphosphate <=> Diphosphate + Geranyl diphosphate (R01658, EC 2.5.1.1). Catalysed by geranylgeranyl diphosphate synthase, type II: ispA (BN148_1644).
